One subsystem of Thiomicrospira denitrificans ATCC 33889 (ModelSEED/ProjectNotebooks), a genome-scale metabolic model of Sulfurimonas denitrificans DSM 1251: 22 reactions and 16 genes.
The model file names no subsystems; reactions are grouped by the subsystem or pathway that their identifiers have in BiGG, VMH, KEGG or MetaCyc, so a group may be only a fragment of its pathway.

1. (S)-4-Amino-5-oxopentanoate 4,5-aminomutase, EC 5.4.3.8
   5-Aminolevulinate <-> L-Glutamate1-semialdehyde  (cytosol)
   Genes: peg_1941

2. L-glutamate-semialdehyde: NADP+, EC 1.2.1.70
   L-Glutamyl-tRNA-Glu + H+ + NADPH <-> tRNA-Glu + L-Glutamate1-semialdehyde + NADP  (cytosol)
   Genes: peg_1150

3. L-Glutamate:tRNA(Glu) ligase (AMP-forming), EC 6.1.1.17, 6.1.1.24
   ATP + tRNA-Glu + H+ + L-Glutamate -> L-Glutamyl-tRNA-Glu + PPi + AMP  (cytosol)
   Genes: peg_25

4. ATP:cobinamide Cobeta-adenosyltransferase, EC 2.5.1.17
   ATP + Cobinamide <-> Adenosyl cobinamide + Triphosphate  (cytosol)
   Genes: GAP

5. Adenosyl cobinamide kinase, EC 2.7.1.156
   ATP + Adenosyl cobinamide <-> ADP + Adenosyl cobinamide phosphate + H+  (cytosol)
   Genes: peg_72

6. Adenosyl cobinamide phosphate guanyltransferase, EC 2.7.7.62
   Adenosyl cobinamide phosphate + GTP + H+ <-> PPi + Adenosylcobinamide-GDP  (cytosol)
   Genes: peg_72

7. Adenosylcobalamin 5'-phosphate synthase, EC 2.7.8.26
   Adenosylcobinamide-GDP + alpha-Ribazole <-> Calomide + GMP  (cytosol)
   Genes: peg_71

8. rxn04413, EC 2.7.1.156
   GTP + Adenosyl cobinamide <-> Adenosyl cobinamide phosphate + GDP + H+  (cytosol)
   Genes: peg_72

9. 5-Aminolevulinate hydro-lyase(adding 5-aminolevulinate and, EC 4.2.1.24
   2 5-Aminolevulinate -> 2 H2O + H+ + Porphobilinogen  (cytosol)
   Genes: peg_1481

10. Porphobilinogen ammonia-lyase (polymerizing), EC 2.5.1.61, 4.3.1.8
   H2O + 4 Porphobilinogen -> Hydroxymethylbilane + 4 NH3  (cytosol)
   Genes: peg_1154

11. Hydroxymethylbilane hydro-lyase(cyclizing), EC 4.2.1.75
   Hydroxymethylbilane <-> H2O + UroporphyrinogenIII  (cytosol)
   Genes: peg_422

12. S-Adenosyl-L-methionine:uroporphyrin-III C-methyltransferase, EC 2.1.1.107
   UroporphyrinogenIII + 2 S-Adenosyl-L-methionine <-> 2 H+ + 2 S-Adenosyl-homocysteine + Precorrin 2  (cytosol)
   Genes: peg_550

13. S-Adenosyl-L-methionine:uroporphyrin-III C-methyltransferase, EC 1.3.1.76
   NAD + Precorrin 2 <-> NADH + Sirohydrochlorin + H+  (cytosol)
   Genes: peg_550 or peg_487

14. S-Adenosyl-L-methionine:uroporphyrin-III C-methyltransferase, EC 4.99.1.4
   2 H+ + Siroheme <-> Sirohydrochlorin + Fe2+  (cytosol)
   Genes: peg_487 or peg_1768

15. Protoporphyrin ferro-lyase, EC 4.99.1.1
   Protoporphyrin + Fe2+ <-> Heme + 2 H+  (cytosol)
   Genes: peg_1309

16. Uroporphyrinogen-III carboxy-lyase, EC 4.1.1.37
   4 H+ + UroporphyrinogenIII <-> CoproporphyrinogenIII + 4 CO2  (cytosol)
   Genes: peg_1995

17. coproporphyrinogen-III:S-adenosyl-L-methionine, EC 1.3.98.3, 1.3.99.22
   CoproporphyrinogenIII + 2 S-Adenosyl-L-methionine <-> 2 5'-Deoxyadenosine + 2 CO2 + 2 L-Methionine + ProtoporphyrinogenIX  (cytosol)
   Genes: peg_1884

18. Coproporphyrinogen:oxygen oxidoreductase(decarboxylating), EC 1.3.3.3
   CoproporphyrinogenIII + 2 H+ + O2 <-> 2 H2O + 2 CO2 + ProtoporphyrinogenIX  (cytosol)
   Genes: GAP

19. Protoporphyrinogen-IX:oxygen oxidoreductase, EC 1.3.3.4
   3 O2 + 2 ProtoporphyrinogenIX <-> 6 H2O + 2 Protoporphyrin  (cytosol)
   Genes: GAP

20. Nicotinate-nucleotide:dimethylbenzimidazole, EC 2.4.2.21
   Nicotinate ribonucleotide + Dimethylbenzimidazole <-> alpha-Ribazole 5'-phosphate + H+ + Niacin  (cytosol)
   Genes: INITIAL

21. alpha-ribazole 5-phosphate phosphatase, EC 3.1.3.73
   alpha-Ribazole 5'-phosphate + H2O -> H+ + alpha-Ribazole + Phosphate  (cytosol)
   Genes: INITIAL

22. Uroporphyrinogen I carboxy-lyase, EC 4.1.1.37
   4 H+ + UroporphyrinogenI <-> CoproporphyrinogenI + 4 CO2  (cytosol)
   Genes: peg_1995

Subsystem: Porphyrin and chlorophyll metabolism